constrainedNodule_amide (diCenzo-Lab/011_2023_Soybean_FBA): Reactions with no subsystem (part 1 of 10)
Organism: an organism or community that the file does not name
1397 reactions and 5248 genes.

1. Leave_R_2PGADEHYDRAT-RXN_p
   Leave_2-PG ⇌ Leave_PHOSPHO-ENOL-PYRUVATE + Leave_WATER  (compartment p)
   Genes: Leave_GN7V-67025 or Leave_GN7V-44854 or Leave_GN7V-46590 or Leave_GN7V-47221 or Leave_GN7V-49356 or Leave_GN7V-49637 or Leave_GN7V-50400 or Leave_GN7V-51954 or Leave_GN7V-52425 or Leave_GN7V-54890 or Leave_GN7V-55581 or Leave_GN7V-62851 or Leave_GN7V-64362

2. Leave_R_2.5.1.19-RXN_p
   Leave_PHOSPHO-ENOL-PYRUVATE + Leave_SHIKIMATE-5P → Leave_3-ENOLPYRUVYL-SHIKIMATE-5P + Leave_Pi  (compartment p)
   Genes: Leave_GN7V-40920 or Leave_GN7V-63136

3. Leave_R_CHORISMATE-SYNTHASE-RXN_p
   Leave_3-ENOLPYRUVYL-SHIKIMATE-5P → Leave_CHORISMATE + Leave_Pi  (compartment p)
   Genes: Leave_GN7V-44644 or Leave_GN7V-61495

4. Leave_R_ANTHRANSYN-RXN_p
   Leave_CHORISMATE + Leave_GLN → Leave_ANTHRANILATE + Leave_GLT + Leave_PROTON + Leave_PYRUVATE  (compartment p)
   Genes: Leave_GN7V-45120 or Leave_GN7V-56903 or Leave_GN7V-56264 or Leave_GN7V-48501 or Leave_GN7V-54463 or Leave_GN7V-60775 or Leave_GN7V-64325

5. Leave_R_PRTRANS-RXN_p
   Leave_N-5-PHOSPHORIBOSYL-ANTHRANILATE + Leave_PPI ⇌ Leave_ANTHRANILATE + Leave_PRPP  (compartment p)
   Genes: Leave_GN7V-65809 or Leave_GN7V-50541

6. Leave_R_ATPPHOSPHORIBOSYLTRANS-RXN_p
   Leave_ATP + Leave_PROTON + Leave_PRPP → Leave_PHOSPHORIBOSYL-ATP + Leave_PPI  (compartment p)
   Genes: Leave_GN7V-41204 or Leave_GN7V-47971 or Leave_GN7V-56717

7. Leave_R_HISTPRATPHYD-RXN_p
   Leave_PHOSPHORIBOSYL-ATP + Leave_WATER → Leave_PHOSPHORIBOSYL-AMP + Leave_PPI + 2 Leave_PROTON  (compartment p)
   Genes: Leave_GN7V-66652 or Leave_GN7V-54618

8. Leave_R_HISTCYCLOHYD-RXN_p
   Leave_PHOSPHORIBOSYL-AMP + Leave_WATER → Leave_PHOSPHORIBOSYL-FORMIMINO-AICAR-P  (compartment p)
   Genes: Leave_GN7V-66652 or Leave_GN7V-54618

9. Leave_R_PRIBFAICARPISOM-RXN_p
   Leave_PHOSPHORIBOSYL-FORMIMINO-AICAR-P ⇌ Leave_PHOSPHORIBULOSYL-FORMIMINO-AICAR-P  (compartment p)
   Genes: Leave_GN7V-46554 or Leave_GN7V-53813 or Leave_GN7V-63338

10. Leave_R_GLUTAMIDOTRANS-RXN_p
   Leave_GLN + Leave_PHOSPHORIBULOSYL-FORMIMINO-AICAR-P → Leave_AICAR + Leave_D-ERYTHRO-IMIDAZOLE-GLYCEROL-P + Leave_GLT + Leave_PROTON  (compartment p)
   Genes: Leave_GN7V-66383 or Leave_GN7V-51782 or Leave_GN7V-53206 or Leave_GN7V-55705 or Leave_GN7V-56518 or Leave_GN7V-58892

11. Leave_R_AICARTRANSFORM-RXN_p
   Leave_10-FORMYL-THF + Leave_AICAR → Leave_PHOSPHORIBOSYL-FORMAMIDO-CARBOXAMIDE + Leave_THF  (compartment p)
   Genes: Leave_GN7V-60094 or Leave_GN7V-62502

12. Leave_R_IMPCYCLOHYDROLASE-RXN_p
   Leave_PHOSPHORIBOSYL-FORMAMIDO-CARBOXAMIDE → Leave_IMP + Leave_WATER  (compartment p)
   Genes: Leave_GN7V-60094 or Leave_GN7V-62502

13. Leave_R_ADENYLOSUCCINATE-SYNTHASE-RXN_p
   Leave_GTP + Leave_IMP + Leave_L-ASPARTATE → Leave_ADENYLOSUCC + Leave_GDP + 2 Leave_PROTON + Leave_Pi  (compartment p)
   Genes: Leave_GN7V-53115 or Leave_GN7V-56821 or Leave_GN7V-63355

14. Leave_R_AMPSYN-RXN_p
   Leave_ADENYLOSUCC → Leave_AMP + Leave_FUM  (compartment p)
   Genes: Leave_GN7V-46458 or Leave_GN7V-54955 or Leave_GN7V-64295

15. Leave_R_ADENYL-KIN-RXN_p
   Leave_AMP + Leave_ATP → 2 Leave_ADP  (compartment p)
   Genes: Leave_GN7V-66511 or Leave_GN7V-42186 or Leave_GN7V-42576 or Leave_GN7V-43034 or Leave_GN7V-43101 or Leave_GN7V-43222 or Leave_GN7V-45076 or Leave_GN7V-46322 or Leave_GN7V-46627 or Leave_GN7V-47378 or Leave_GN7V-47649 or Leave_GN7V-47889 or Leave_GN7V-56104 or Leave_GN7V-58443 or Leave_GN7V-58456 or Leave_GN7V-60018 or Leave_GN7V-62314 or Leave_GN7V-63430 or Leave_GN7V-63706 or Leave_GN7V-64152

16. Leave_R_CDPKIN-RXN_p
   Leave_ATP + Leave_CDP ⇌ Leave_ADP + Leave_CTP  (compartment p)
   Genes: Leave_GN7V-52215 or Leave_GN7V-45814 or Leave_GN7V-63860 or Leave_GN7V-56959

17. Leave_R_GDPKIN-RXN_p
   Leave_ATP + Leave_GDP ⇌ Leave_ADP + Leave_GTP  (compartment p)
   Genes: Leave_GN7V-52215 or Leave_GN7V-56959

18. Leave_R_PEPDEPHOS-RXN_p
   Leave_ADP + Leave_PHOSPHO-ENOL-PYRUVATE + Leave_PROTON → Leave_ATP + Leave_PYRUVATE  (compartment p)
   Genes: Leave_GN7V-61371 or Leave_GN7V-45782 or Leave_GN7V-57101 or Leave_GN7V-60279 or Leave_GN7V-62821 or Leave_GN7V-56812 or Leave_GN7V-44387 or Leave_GN7V-55915 or Leave_GN7V-61721 or Leave_GN7V-49766 or Leave_GN7V-59270 or Leave_GN7V-43480 or Leave_GN7V-49119 or Leave_GN7V-61073 or Leave_GN7V-53913 or Leave_GN7V-48333 or Leave_GN7V-42312 or Leave_GN7V-60240 or Leave_GN7V-54240 or Leave_GN7V-53932 or Leave_GN7V-44234 or Leave_GN7V-47703 or Leave_GN7V-59698 or Leave_GN7V-47290 or Leave_GN7V-62456 or Leave_GN7V-41536 or Leave_GN7V-53109 or Leave_GN7V-52693 or Leave_GN7V-46462 or Leave_GN7V-66392 or Leave_GN7V-66640

19. Leave_R_2.7.1.148-RXN_p
   Leave_4-CYTIDINE-5-DIPHOSPHO-2-C + Leave_ATP → Leave_2-PHOSPHO-4-CYTIDINE-5-DIPHOSPHO-2-C-MET + Leave_ADP + Leave_PROTON  (compartment p)
   Genes: Leave_GN7V-40941 or Leave_GN7V-52484 or Leave_GN7V-60062

20. Leave_R_RXN0-302_p
   Leave_2-PHOSPHO-4-CYTIDINE-5-DIPHOSPHO-2-C-MET → Leave_2C-METH-D-ERYTHRITOL-CYCLODIPHOSPHATE + Leave_CMP  (compartment p)
   Genes: Leave_GN7V-56529 or Leave_GN7V-57847

21. Leave_R_RXN0-882_p
   Leave_2C-METH-D-ERYTHRITOL-CYCLODIPHOSPHATE + Leave_PROTON + 2 Leave_Reduced-ferredoxins → Leave_HYDROXY-METHYL-BUTENYL-DIP + 2 Leave_Oxidized-ferredoxins + Leave_WATER  (compartment p)
   Genes: Leave_GN7V-46685 or Leave_GN7V-56149

22. Leave_R_ISPH2-RXN-NADP_p
   Leave_HYDROXY-METHYL-BUTENYL-DIP + Leave_NADPH + Leave_PROTON → Leave_DELTA3-ISOPENTENYL-PP + Leave_NADP + Leave_WATER  (compartment p)
   Genes: Leave_GN7V-51486 or Leave_GN7V-58447

23. Leave_R_FARNESYLTRANSTRANSFERASE-RXN_p
   Leave_DELTA3-ISOPENTENYL-PP + Leave_FARNESYL-PP → Leave_GERANYLGERANYL-PP + Leave_PPI  (compartment p)
   Genes: Leave_GN7V-62203 or Leave_GN7V-54341 or Leave_GN7V-49965 or Leave_GN7V-51775 or Leave_GN7V-53459 or Leave_GN7V-63605 or Leave_GN7V-50523 or Leave_GN7V-62846 or Leave_GN7V-61139 or Leave_GN7V-47377

24. Leave_R_RXN-7658_p
   Leave_GERANYLGERANYL-PP + Leave_NADPH + Leave_PROTON → Leave_CPD-7002 + Leave_NADP  (compartment p)

25. Leave_R_RXN-7659_p
   Leave_CPD-7002 + Leave_NADPH + Leave_PROTON → Leave_CPD-7003 + Leave_NADP  (compartment p)

26. Leave_R_RXN-7660_p
   Leave_CPD-7003 + Leave_NADPH + Leave_PROTON → Leave_NADP + Leave_PHYTYL-PYROPHOSPHATE  (compartment p)

27. Leave_R_1.18.1.2-RXN_p
   Leave_NADP + Leave_PROTON + 2 Leave_Reduced-ferredoxins ⇌ Leave_NADPH + 2 Leave_Oxidized-ferredoxins  (compartment p)
   Genes: Leave_GN7V-54359 or Leave_GN7V-40932 or Leave_GN7V-58700 or Leave_GN7V-42256 or Leave_GN7V-51716 or Leave_GN7V-52078

28. Leave_R_1.2.1.13-RXN_p
   Leave_DPG + Leave_NADPH + Leave_PROTON → Leave_GAP + Leave_NADP + Leave_Pi  (compartment p)
   Genes: Leave_GN7V-46171 or Leave_GN7V-44444 or Leave_GN7V-54075 or Leave_GN7V-52636 or Leave_GN7V-53553 or Leave_GN7V-54695 or Leave_GN7V-57445 or Leave_GN7V-63274

29. Leave_R_1TRANSKETO-RXN_p
   Leave_D-SEDOHEPTULOSE-7-P + Leave_GAP ⇌ Leave_RIBOSE-5P + Leave_XYLULOSE-5-PHOSPHATE  (compartment p)
   Genes: Leave_GN7V-52131 or Leave_GN7V-41794 or Leave_GN7V-57735 or Leave_GN7V-49313 or Leave_GN7V-54496

30. Leave_R_PRPPSYN-RXN_p
   Leave_ATP + Leave_RIBOSE-5P → Leave_AMP + Leave_PROTON + Leave_PRPP  (compartment p)
   Genes: Leave_GN7V-40519 or Leave_GN7V-40545 or Leave_GN7V-41199 or Leave_GN7V-42011 or Leave_GN7V-49448 or Leave_GN7V-52088 or Leave_GN7V-56598 or Leave_GN7V-61153

31. Leave_R_2.3.1.180-RXN_p
   Leave_ACETYL-COA + Leave_MALONYL-ACP + Leave_PROTON → Leave_Acetoacetyl-ACPs + Leave_CARBON-DIOXIDE + Leave_CO-A  (compartment p)
   Genes: Leave_GN7V-50614 or Leave_GN7V-56900 or Leave_GN7V-42109

32. Leave_R_RXN-9514_p
   Leave_Acetoacetyl-ACPs + Leave_NADPH + Leave_PROTON → Leave_Beta-3-hydroxybutyryl-ACPs + Leave_NADP  (compartment p)

33. Leave_R_4.2.1.58-RXN_p
   Leave_Beta-3-hydroxybutyryl-ACPs → Leave_Crotonyl-ACPs + Leave_WATER  (compartment p)
   Genes: Leave_GN7V-50499 or Leave_GN7V-53944 or Leave_GN7V-64691 or Leave_GN7V-66817 or Leave_GN7V-67236

34. Leave_R_RXN-9657_p
   Leave_Crotonyl-ACPs + Leave_NADH + Leave_PROTON → Leave_Butanoyl-ACPs + Leave_NAD  (compartment p)
   Genes: Leave_GN7V-46389 or Leave_GN7V-45053 or Leave_GN7V-40755 or Leave_GN7V-51787

35. Leave_R_RXN-9516_p
   Leave_Butanoyl-ACPs + Leave_MALONYL-ACP + Leave_PROTON → Leave_3-oxo-hexanoyl-ACPs + Leave_ACP + Leave_CARBON-DIOXIDE  (compartment p)
   Genes: Leave_GN7V-56671 or Leave_GN7V-63542 or Leave_GN7V-67204

36. Leave_R_RXN-9518_p
   Leave_3-oxo-hexanoyl-ACPs + Leave_NADPH + Leave_PROTON → Leave_NADP + Leave_R-3-hydroxyhexanoyl-ACPs  (compartment p)

37. Leave_R_6PGLUCONDEHYDROG-RXN_p
   Leave_CPD-2961 + Leave_NADP → Leave_CARBON-DIOXIDE + Leave_NADPH + Leave_RIBULOSE-5P  (compartment p)

38. Leave_R_AIRCARBOXY-RXN_p
   Leave_5-PHOSPHORIBOSYL-5-AMINOIMIDAZOLE + Leave_CARBON-DIOXIDE → Leave_PHOSPHORIBOSYL-CARBOXY-AMINOIMIDAZOLE + 2 Leave_PROTON  (compartment p)
   Genes: Leave_GN7V-44135 or Leave_GN7V-61615

39. Leave_R_SAICARSYN-RXN_p
   Leave_ATP + Leave_L-ASPARTATE + Leave_PHOSPHORIBOSYL-CARBOXY-AMINOIMIDAZOLE → Leave_ADP + Leave_P-RIBOSYL-4-SUCCCARB-AMINOIMIDAZOLE + Leave_PROTON + Leave_Pi  (compartment p)
   Genes: Leave_GN7V-43873 or Leave_GN7V-64051

40. Leave_R_PHOSGLYPHOS-RXN_p
   Leave_ATP + Leave_G3P ⇌ Leave_ADP + Leave_DPG  (compartment p)
   Genes: Leave_GN7V-41144 or Leave_GN7V-48188 or Leave_GN7V-48876 or Leave_GN7V-51855 or Leave_GN7V-54103 or Leave_GN7V-62886

41. Leave_R_Plastidial_ATP_Synthase_p
   3 Leave_ADP + 3 Leave_Pi + 14 Leave_Pumped-PROTON → 3 Leave_ATP + 11 Leave_PROTON + 3 Leave_WATER  (compartment p)

42. Leave_R_6PFRUCTPHOS-RXN_p
   Leave_ATP + Leave_FRUCTOSE-6P → Leave_ADP + Leave_FRUCTOSE-16-DIPHOSPHATE + Leave_PROTON  (compartment p)
   Genes: Leave_GN7V-65207 or Leave_GN7V-65792 or Leave_GN7V-66059 or Leave_GN7V-66538 or Leave_GN7V-66593 or Leave_GN7V-66703 or Leave_GN7V-42242 or Leave_GN7V-44356 or Leave_GN7V-45920 or Leave_GN7V-46025 or Leave_GN7V-46497 or Leave_GN7V-46717 or Leave_GN7V-47824 or Leave_GN7V-48632 or Leave_GN7V-50393 or Leave_GN7V-52061 or Leave_GN7V-52451 or Leave_GN7V-52576 or Leave_GN7V-52637 or Leave_GN7V-55844 or Leave_GN7V-56956 or Leave_GN7V-58595 or Leave_GN7V-62507

43. Leave_R_F16ALDOLASE-RXN_p
   Leave_FRUCTOSE-16-DIPHOSPHATE ⇌ Leave_DIHYDROXY-ACETONE-PHOSPHATE + Leave_GAP  (compartment p)
   Genes: Leave_GN7V-64230 or Leave_GN7V-58287 or Leave_GN7V-51992 or Leave_GN7V-61737 or Leave_GN7V-51502 or Leave_GN7V-56214 or Leave_GN7V-58257 or Leave_GN7V-50120 or Leave_GN7V-55582 or Leave_GN7V-48939 or Leave_GN7V-48629 or Leave_GN7V-52776 or Leave_GN7V-44396 or Leave_GN7V-52823 or Leave_GN7V-40724

44. Leave_R_SEDOBISALDOL-RXN_p
   Leave_DIHYDROXY-ACETONE-PHOSPHATE + Leave_ERYTHROSE-4P → Leave_D-SEDOHEPTULOSE-1-7-P2  (compartment p)

45. Leave_R_SEDOHEPTULOSE-BISPHOSPHATASE-RXN_p
   Leave_D-SEDOHEPTULOSE-1-7-P2 + Leave_WATER → Leave_D-SEDOHEPTULOSE-7-P + Leave_Pi  (compartment p)
   Genes: Leave_GN7V-66369 or Leave_GN7V-47853 or Leave_GN7V-51593

46. Leave_R_TRANSALDOL-RXN_p
   Leave_D-SEDOHEPTULOSE-7-P + Leave_GAP ⇌ Leave_ERYTHROSE-4P + Leave_FRUCTOSE-6P  (compartment p)
   Genes: Leave_GN7V-52131 or Leave_GN7V-41794 or Leave_GN7V-66137 or Leave_GN7V-43275 or Leave_GN7V-44281 or Leave_GN7V-47685 or Leave_GN7V-48576 or Leave_GN7V-49673 or Leave_GN7V-53793 or Leave_GN7V-58562 or Leave_GN7V-59280 or Leave_GN7V-60743 or Leave_GN7V-63550 or Leave_GN7V-64056

47. Leave_R_2TRANSKETO-RXN_p
   Leave_ERYTHROSE-4P + Leave_XYLULOSE-5-PHOSPHATE ⇌ Leave_FRUCTOSE-6P + Leave_GAP  (compartment p)

48. Leave_R_PGLUCISOM-RXN_p
   Leave_GLC-6-P ⇌ Leave_FRUCTOSE-6P  (compartment p)
   Genes: Leave_GN7V-56508 or Leave_GN7V-49500 or Leave_GN7V-43227 or Leave_GN7V-59974 or Leave_GN7V-47550

49. Leave_R_DXS-RXN_p
   Leave_GAP + Leave_PROTON + Leave_PYRUVATE → Leave_CARBON-DIOXIDE + Leave_DEOXYXYLULOSE-5P  (compartment p)
   Genes: Leave_GN7V-41974 or Leave_GN7V-44070 or Leave_GN7V-48057 or Leave_GN7V-48821 or Leave_GN7V-49960 or Leave_GN7V-52983 or Leave_GN7V-53395 or Leave_GN7V-55079 or Leave_GN7V-55866 or Leave_GN7V-57751 or Leave_GN7V-60312 or Leave_GN7V-62289 or Leave_GN7V-63125

50. Leave_R_RIBULOSE-BISPHOSPHATE-CARBOXYLASE-RXN_p
   Leave_CARBON-DIOXIDE + Leave_D-RIBULOSE-15-P2 + Leave_WATER → 2 Leave_G3P + 2 Leave_PROTON  (compartment p)
   Genes: Leave_GN7V-41340 or Leave_GN7V-44498 or Leave_GN7V-45417 or Leave_GN7V-46152 or Leave_GN7V-46208 or Leave_GN7V-46977 or Leave_GN7V-49145 or Leave_GN7V-49914 or Leave_GN7V-52285 or Leave_GN7V-55537 or Leave_GN7V-56344 or Leave_GN7V-63349

51. Leave_R_3PGAREARR-RXN_p
   Leave_2-PG ⇌ Leave_G3P  (compartment p)
   Genes: Leave_GN7V-41742 or Leave_GN7V-62483 or Leave_GN7V-45448

52. Leave_R_PGLYCDEHYDROG-RXN_p
   Leave_G3P + Leave_NAD ⇌ Leave_3-P-HYDROXYPYRUVATE + Leave_NADH + Leave_PROTON  (compartment p)
   Genes: Leave_GN7V-44543 or Leave_GN7V-48681 or Leave_GN7V-56612 or Leave_GN7V-60466 or Leave_GN7V-63161

53. Leave_R_PSERTRANSAM-RXN_p
   Leave_3-P-HYDROXYPYRUVATE + Leave_GLT → Leave_2-KETOGLUTARATE + Leave_3-P-SERINE  (compartment p)
   Genes: Leave_GN7V-66217 or Leave_GN7V-40719 or Leave_GN7V-59955 or Leave_GN7V-62985

54. Leave_R_ASPAMINOTRANS-RXN_p
   Leave_2-KETOGLUTARATE + Leave_L-ASPARTATE ⇌ Leave_GLT + Leave_OXALACETIC_ACID  (compartment p)
   Genes: Leave_GN7V-55492 or Leave_GN7V-63780 or Leave_GN7V-48344 or Leave_GN7V-50509 or Leave_GN7V-62172 or Leave_GN7V-48800 or Leave_GN7V-43846 or Leave_GN7V-49869 or Leave_GN7V-49377 or Leave_GN7V-47897 or Leave_GN7V-47759 or Leave_GN7V-47635 or Leave_GN7V-61625 or Leave_GN7V-50050 or Leave_GN7V-42854 or Leave_GN7V-64674

55. Leave_R_ACETYLORNTRANSAM-RXN_p
   Leave_CPD-469 + Leave_GLT → Leave_2-KETOGLUTARATE + Leave_N-ALPHA-ACETYLORNITHINE  (compartment p)
   Genes: Leave_GN7V-47035 or Leave_GN7V-53419

56. Leave_R_BRANCHED-CHAINAMINOTRANSFERILEU-RXN_p
   Leave_2-KETOGLUTARATE + Leave_ILE ⇌ Leave_2-KETO-3-METHYL-VALERATE + Leave_GLT  (compartment p)
   Genes: Leave_GN7V-55135 or Leave_GN7V-61045

57. Leave_R_BRANCHED-CHAINAMINOTRANSFERLEU-RXN_p
   Leave_2-KETOGLUTARATE + Leave_LEU ⇌ Leave_2K-4CH3-PENTANOATE + Leave_GLT  (compartment p)
   Genes: Leave_GN7V-58225 or Leave_GN7V-60402 or Leave_GN7V-44799 or Leave_GN7V-49177 or Leave_GN7V-55037 or Leave_GN7V-52377 or Leave_GN7V-50553 or Leave_GN7V-55183 or Leave_GN7V-60034 or Leave_GN7V-64082 or Leave_GN7V-42853 or Leave_GN7V-66781 or Leave_GN7V-55135 or Leave_GN7V-61045

58. Leave_R_BRANCHED-CHAINAMINOTRANSFERVAL-RXN_p
   Leave_2-KETOGLUTARATE + Leave_VAL ⇌ Leave_2-KETO-ISOVALERATE + Leave_GLT  (compartment p)
   Genes: Leave_GN7V-55135 or Leave_GN7V-61045

59. Leave_R_2-ISOPROPYLMALATESYN-RXN_p
   Leave_2-KETO-ISOVALERATE + Leave_ACETYL-COA + Leave_WATER → Leave_3-CARBOXY-3-HYDROXY-ISOCAPROATE + Leave_CO-A + Leave_PROTON  (compartment p)
   Genes: Leave_GN7V-42024 or Leave_GN7V-51763 or Leave_GN7V-52762 or Leave_GN7V-54206 or Leave_GN7V-54743 or Leave_GN7V-60197 or Leave_GN7V-61463 or Leave_GN7V-63964

60. Leave_R_3-ISOPROPYLMALISOM-RXN_p
   Leave_3-CARBOXY-3-HYDROXY-ISOCAPROATE → Leave_CPD-9451 + Leave_WATER  (compartment p)
   Genes: Leave_GN7V-58396 or Leave_GN7V-49640 or Leave_GN7V-53960 or Leave_GN7V-42494 or Leave_GN7V-53723 or Leave_GN7V-56522 or Leave_GN7V-62270

61. Leave_R_RXN-8991_p
   Leave_CPD-9451 + Leave_WATER → Leave_2-D-THREO-HYDROXY-3-CARBOXY-ISOCAPROATE  (compartment p)
   Genes: Leave_GN7V-58396 or Leave_GN7V-49640 or Leave_GN7V-53960 or Leave_GN7V-42494 or Leave_GN7V-53723 or Leave_GN7V-56522 or Leave_GN7V-62270

62. Leave_R_3-ISOPROPYLMALDEHYDROG-RXN_p
   Leave_2-D-THREO-HYDROXY-3-CARBOXY-ISOCAPROATE + Leave_NAD → Leave_CPD-7100 + Leave_NADH + Leave_PROTON  (compartment p)
   Genes: Leave_GN7V-52900 or Leave_GN7V-53162 or Leave_GN7V-61498

63. Leave_R_RXN-7800_p
   Leave_CPD-7100 + Leave_PROTON → Leave_2K-4CH3-PENTANOATE + Leave_CARBON-DIOXIDE  (compartment p)

64. Leave_R_RXN0-5224_p
   Leave_HCO3 + Leave_PROTON ⇌ Leave_CARBON-DIOXIDE + Leave_WATER  (compartment p)

65. Leave_R_3.1.2.14-RXN_p
   Leave_Oleoyl-ACPs + Leave_WATER → Leave_ACP + Leave_OLEATE-CPD + Leave_PROTON  (compartment p)
   Genes: Leave_GN7V-58550 or Leave_GN7V-63640 or Leave_GN7V-57616 or Leave_GN7V-60234 or Leave_GN7V-46107 or Leave_GN7V-62767 or Leave_GN7V-48299 or Leave_GN7V-48470 or Leave_GN7V-54418 or Leave_GN7V-59092 or Leave_GN7V-52771 or Leave_GN7V-40651

66. Leave_R_MALONYL-COA-ACP-TRANSACYL-RXN_p
   Leave_ACP + Leave_MALONYL-COA → Leave_CO-A + Leave_MALONYL-ACP  (compartment p)
   Genes: Leave_GN7V-66194 or Leave_GN7V-52895 or Leave_GN7V-62419

67. Leave_R_ACETATE--COA-LIGASE-RXN_p
   Leave_ACET + Leave_ATP + Leave_CO-A → Leave_ACETYL-COA + Leave_AMP + Leave_PPI  (compartment p)
   Genes: Leave_GN7V-64443 or Leave_GN7V-64134 or Leave_GN7V-62579 or Leave_GN7V-55356 or Leave_GN7V-54760 or Leave_GN7V-64601 or Leave_GN7V-66135 or Leave_GN7V-66698 or Leave_GN7V-45324 or Leave_GN7V-45906 or Leave_GN7V-48352 or Leave_GN7V-52612 or Leave_GN7V-53208 or Leave_GN7V-61052

68. Leave_R_ACETYL-COA-CARBOXYLTRANSFER-RXN_p
   Leave_ACETYL-COA + Leave_ATP + Leave_HCO3 → Leave_ADP + Leave_MALONYL-COA + Leave_PROTON + Leave_Pi  (compartment p)
   Genes: Leave_GN7V-45360 or Leave_GN7V-61331 or Leave_GN7V-48703 or Leave_GN7V-53174 or Leave_GN7V-42384 or Leave_GN7V-64177 or Leave_GN7V-63156 or Leave_GN7V-44892 or Leave_GN7V-62788 or Leave_GN7V-42756 or Leave_GN7V-54808 or Leave_GN7V-41209 or Leave_GN7V-58839 or Leave_GN7V-46696 or Leave_GN7V-64824 or Leave_GN7V-65108 or Leave_GN7V-66203 or Leave_GN7V-66686 or Leave_GN7V-66858 or Leave_GN7V-66982

69. Leave_R_RXN-9632_p
   Leave_MALONYL-COA + Leave_PROTON + Leave_Palmitoyl-ACPs → Leave_3-oxo-stearoyl-ACPs + Leave_CARBON-DIOXIDE + Leave_CO-A  (compartment p)

70. Leave_R_RXN-9633_p
   Leave_3-oxo-stearoyl-ACPs + Leave_NADPH + Leave_PROTON → Leave_NADP + Leave_R-3-hydroxystearoyl-ACPs  (compartment p)

71. Leave_R_GLU6PDEHYDROG-RXN_p
   Leave_GLC-6-P + Leave_NADP → Leave_D-6-P-GLUCONO-DELTA-LACTONE + Leave_NADPH + Leave_PROTON  (compartment p)
   Genes: Leave_GN7V-45131 or Leave_GN7V-46335 or Leave_GN7V-47220 or Leave_GN7V-49684 or Leave_GN7V-53637 or Leave_GN7V-55001 or Leave_GN7V-57152 or Leave_GN7V-60757 or Leave_GN7V-61008 or Leave_GN7V-63790

72. Leave_R_6PGLUCONOLACT-RXN_p
   Leave_D-6-P-GLUCONO-DELTA-LACTONE + Leave_WATER → Leave_CPD-2961 + Leave_PROTON  (compartment p)
   Genes: Leave_GN7V-43815 or Leave_GN7V-46258 or Leave_GN7V-53560 or Leave_GN7V-59532 or Leave_GN7V-60776 or Leave_GN7V-63712

73. Leave_R_2.7.7.60-RXN_p
   Leave_2-C-METHYL-D-ERYTHRITOL-4-PHOSPHATE + Leave_CTP + Leave_PROTON → Leave_4-CYTIDINE-5-DIPHOSPHO-2-C + Leave_PPI  (compartment p)
   Genes: Leave_GN7V-54067

74. Leave_R_INORGPYROPHOSPHAT-RXN_p
   Leave_PPI + Leave_WATER → Leave_PROTON + 2 Leave_Pi  (compartment p)
   Genes: Leave_GN7V-46444 or Leave_GN7V-49466 or Leave_GN7V-46090 or Leave_GN7V-64113 or Leave_GN7V-62885 or Leave_GN7V-45335 or Leave_GN7V-56475 or Leave_GN7V-59272 or Leave_GN7V-47792 or Leave_GN7V-47565 or Leave_GN7V-47076 or Leave_GN7V-53102 or Leave_GN7V-53619 or Leave_GN7V-65081 or Leave_GN7V-65632 or Leave_GN7V-66359 or Leave_GN7V-41666 or Leave_GN7V-42119 or Leave_GN7V-43763 or Leave_GN7V-45923 or Leave_GN7V-49114 or Leave_GN7V-49735 or Leave_GN7V-50412 or Leave_GN7V-51924 or Leave_GN7V-52041 or Leave_GN7V-52653 or Leave_GN7V-52861 or Leave_GN7V-54500 or Leave_GN7V-55259 or Leave_GN7V-55782 or Leave_GN7V-56148 or Leave_GN7V-56190 or Leave_GN7V-56434 or Leave_GN7V-58080 or Leave_GN7V-59401 or Leave_GN7V-59535 or Leave_GN7V-60217 or Leave_GN7V-60448 or Leave_GN7V-60665 or Leave_GN7V-61407 or Leave_GN7V-63272 or Leave_GN7V-64459

75. Leave_R_ACETOLACTREDUCTOISOM-RXN_p
   Leave_2-ACETO-LACTATE + Leave_NADPH + Leave_PROTON → Leave_CPD-13357 + Leave_NADP  (compartment p)
   Genes: Leave_GN7V-57181 or Leave_GN7V-50702 or Leave_GN7V-43829 or Leave_GN7V-61805 or Leave_GN7V-61743

76. Leave_R_DIHYDROXYISOVALDEHYDRAT-RXN_p
   Leave_CPD-13357 → Leave_2-KETO-ISOVALERATE + Leave_WATER  (compartment p)
   Genes: Leave_GN7V-56374

77. Leave_R_ACETYLORNDEACET-RXN_p
   Leave_N-ALPHA-ACETYLORNITHINE + Leave_WATER → Leave_ACET + Leave_L-ORNITHINE  (compartment p)
   Genes: Leave_GN7V-44110 or Leave_GN7V-49929

78. Leave_R_ORNCARBAMTRANSFER-RXN_p
   Leave_CARBAMOYL-P + Leave_L-ORNITHINE ⇌ Leave_L-CITRULLINE + Leave_PROTON + Leave_Pi  (compartment p)
   Genes: Leave_GN7V-42679 or Leave_GN7V-41225 or Leave_GN7V-66191

79. Leave_R_ACETOLACTSYN-RXN_p
   Leave_PROTON + 2 Leave_PYRUVATE → Leave_2-ACETO-LACTATE + Leave_CARBON-DIOXIDE  (compartment p)
   Genes: Leave_GN7V-57156 or Leave_GN7V-55556 or Leave_GN7V-42859 or Leave_GN7V-57108 or Leave_GN7V-54781 or Leave_GN7V-48566 or Leave_GN7V-48544

80. Leave_R_ACETOOHBUTREDUCTOISOM-RXN_p
   Leave_2-ACETO-2-HYDROXY-BUTYRATE + Leave_NADPH + Leave_PROTON → Leave_1-KETO-2-METHYLVALERATE + Leave_NADP  (compartment p)

81. Leave_R_DIHYDROXYMETVALDEHYDRAT-RXN_p
   Leave_1-KETO-2-METHYLVALERATE → Leave_2-KETO-3-METHYL-VALERATE + Leave_WATER  (compartment p)

82. Leave_R_Alpha-Linolenoyl-ACP-hydrolase_p
   Leave_Linolenoyl-ACPs + Leave_WATER → Leave_ACP + Leave_LINOLENIC_ACID + Leave_PROTON  (compartment p)

83. Leave_R_ACETOOHBUTSYN-RXN_p
   Leave_2-OXOBUTANOATE + Leave_PROTON + Leave_PYRUVATE → Leave_2-ACETO-2-HYDROXY-BUTYRATE + Leave_CARBON-DIOXIDE  (compartment p)

84. Leave_R_ASPARTATE-SEMIALDEHYDE-DEHYDROGENASE-RXN_p
   Leave_L-BETA-ASPARTYL-P + Leave_NADPH + Leave_PROTON → Leave_L-ASPARTATE-SEMIALDEHYDE + Leave_NADP + Leave_Pi  (compartment p)
   Genes: Leave_GN7V-45187 or Leave_GN7V-50871

85. Leave_R_DIHYDRODIPICSYN-RXN_p
   Leave_L-ASPARTATE-SEMIALDEHYDE + Leave_PYRUVATE → Leave_2-3-DIHYDRODIPICOLINATE + Leave_PROTON + 2 Leave_WATER  (compartment p)
   Genes: Leave_GN7V-58264 or Leave_GN7V-47804 or Leave_GN7V-46484 or Leave_GM-DAPA

86. Leave_R_DIHYDROPICRED-RXN-(NADP)_p
   Leave_2-3-DIHYDRODIPICOLINATE + Leave_NADPH + Leave_PROTON → Leave_DELTA1-PIPERIDEINE-2-6-DICARBOXYLATE + Leave_NADP  (compartment p)
   Genes: Leave_GN7V-41862 or Leave_GN7V-56626

87. Leave_R_RXN-7737_p
   Leave_2-KETOGLUTARATE + Leave_LL-DIAMINOPIMELATE ⇌ Leave_DELTA1-PIPERIDEINE-2-6-DICARBOXYLATE + Leave_GLT + Leave_PROTON + Leave_WATER  (compartment p)
   Genes: Leave_GN7V-42272 or Leave_GN7V-43216 or Leave_GN7V-50689 or Leave_GN7V-55420 or Leave_GN7V-58852 or Leave_GN7V-63965

88. Leave_R_GLURS-RXN_p
   Leave_ATP + Leave_GLT-tRNAs + Leave_GLT + Leave_PROTON → Leave_AMP + Leave_Charged-GLT-tRNAs + Leave_PPI  (compartment p)
   Genes: Leave_GN7V-66667 or Leave_GN7V-40866 or Leave_GN7V-41380 or Leave_GN7V-50443 or Leave_GN7V-52622 or Leave_GN7V-61448

89. Leave_R_GLUTRNAREDUCT-RXN_p
   Leave_Charged-GLT-tRNAs + Leave_NADPH → Leave_GLT-tRNAs + Leave_GLUTAMATE-1-SEMIALDEHYDE + Leave_NADP  (compartment p)
   Genes: Leave_GN7V-40534 or Leave_GN7V-45079 or Leave_GN7V-55107 or Leave_GN7V-58039 or Leave_GN7V-59690 or Leave_GN7V-60520

90. Leave_R_GSAAMINOTRANS-RXN_p
   Leave_GLUTAMATE-1-SEMIALDEHYDE → Leave_5-AMINO-LEVULINATE  (compartment p)
   Genes: Leave_GN7V-44257 or Leave_GN7V-46893 or Leave_GN7V-51824

91. Leave_R_PORPHOBILSYNTH-RXN_p
   2 Leave_5-AMINO-LEVULINATE → Leave_PORPHOBILINOGEN + Leave_PROTON + 2 Leave_WATER  (compartment p)
   Genes: Leave_GN7V-53430 or Leave_GN7V-59580

92. Leave_R_OHMETHYLBILANESYN-RXN_p
   4 Leave_PORPHOBILINOGEN + Leave_WATER → 4 Leave_AMMONIUM + Leave_HYDROXYMETHYLBILANE  (compartment p)
   Genes: Leave_GN7V-49117 or Leave_GN7V-51835 or Leave_GN7V-60738 or Leave_GN7V-61748

93. Leave_R_GLUTAMINESYN-RXN_p
   Leave_AMMONIUM + Leave_ATP + Leave_GLT → Leave_ADP + Leave_GLN + Leave_PROTON + Leave_Pi  (compartment p)
   Genes: Leave_GN7V-47920 or Leave_GN7V-50185 or Leave_GN7V-50283 or Leave_GN7V-53236 or Leave_GN7V-55666 or Leave_GN7V-56667 or Leave_GN7V-56833 or Leave_GN7V-56947 or Leave_GN7V-57534 or Leave_GN7V-60144 or Leave_GN7V-61211 or Leave_GN7V-61885 or Leave_GN7V-63540 or Leave_GN7V-63589

94. Leave_R_CARBPSYN-RXN_p
   2 Leave_ATP + Leave_GLN + Leave_HCO3 + Leave_WATER → 2 Leave_ADP + Leave_CARBAMOYL-P + Leave_GLT + 2 Leave_PROTON + Leave_Pi  (compartment p)
   Genes: Leave_GN7V-62829 or Leave_GN7V-62090 or Leave_GN7V-64537 or Leave_GN7V-65751 or Leave_GN7V-65991 or Leave_GN7V-43803 or Leave_GN7V-46118 or Leave_GN7V-48118 or Leave_GN7V-49924

95. Leave_R_ASPCARBTRANS-RXN_p
   Leave_CARBAMOYL-P + Leave_L-ASPARTATE → Leave_CARBAMYUL-L-ASPARTATE + Leave_PROTON + Leave_Pi  (compartment p)
   Genes: Leave_GN7V-41152 or Leave_GN7V-41719 or Leave_GN7V-48279 or Leave_GN7V-49752 or Leave_GN7V-57256

96. Leave_R_DIHYDROOROT-RXN_p
   Leave_CARBAMYUL-L-ASPARTATE + Leave_PROTON → Leave_DI-H-OROTATE + Leave_WATER  (compartment p)
   Genes: Leave_GN7V-40596 or Leave_GN7V-55078 or Leave_GN7V-59501

97. Leave_R_CYSTATHIONINE-BETA-LYASE-RXN_p
   Leave_L-CYSTATHIONINE + Leave_WATER → Leave_AMMONIUM + Leave_HOMO-CYS + Leave_PYRUVATE  (compartment p)
   Genes: Leave_GN7V-49351 or Leave_GN7V-43158 or Leave_GN7V-41494

98. Leave_R_HOMOCYSMETB12-RXN_p
   Leave_5-METHYL-THF + Leave_HOMO-CYS → Leave_MET + Leave_THF  (compartment p)

99. Leave_R_GLYOHMETRANS-RXN_p
   Leave_SER + Leave_THF ⇌ Leave_GLY + Leave_METHYLENE-THF + Leave_WATER  (compartment p)
   Genes: Leave_GN7V-64595 or Leave_GN7V-65272 or Leave_GN7V-66551 or Leave_GN7V-41277 or Leave_GN7V-43993 or Leave_GN7V-46375 or Leave_GN7V-47833 or Leave_GN7V-48482 or Leave_GN7V-51431 or Leave_GN7V-52617 or Leave_GN7V-52972 or Leave_GN7V-54123 or Leave_GN7V-56574 or Leave_GN7V-59189 or Leave_GN7V-60271 or Leave_GN7V-61285 or Leave_GN7V-63027 or Leave_GN7V-63134 or Leave_GN7V-63905

100. Leave_R_GLYRIBONUCSYN-RXN_p
   Leave_5-P-BETA-D-RIBOSYL-AMINE + Leave_ATP + Leave_GLY → Leave_5-PHOSPHO-RIBOSYL-GLYCINEAMIDE + Leave_ADP + Leave_PROTON + Leave_Pi  (compartment p)
   Genes: Leave_GN7V-62561

101. Leave_R_GART-RXN_p
   Leave_10-FORMYL-THF + Leave_5-PHOSPHO-RIBOSYL-GLYCINEAMIDE → Leave_5-P-RIBOSYL-N-FORMYLGLYCINEAMIDE + Leave_PROTON + Leave_THF  (compartment p)
   Genes: Leave_GN7V-41026 or Leave_GN7V-60562

102. Leave_R_FGAMSYN-RXN_p
   Leave_5-P-RIBOSYL-N-FORMYLGLYCINEAMIDE + Leave_ATP + Leave_GLN + Leave_WATER → Leave_5-PHOSPHORIBOSYL-N-FORMYLGLYCINEAMIDINE + Leave_ADP + Leave_GLT + Leave_PROTON + Leave_Pi  (compartment p)
   Genes: Leave_GN7V-41482 or Leave_GN7V-62478

103. Leave_R_AIRS-RXN_p
   Leave_5-PHOSPHORIBOSYL-N-FORMYLGLYCINEAMIDINE + Leave_ATP → Leave_5-PHOSPHORIBOSYL-5-AMINOIMIDAZOLE + Leave_ADP + Leave_PROTON + Leave_Pi  (compartment p)
   Genes: Leave_GN7V-55901 or Leave_GN7V-58031

104. Leave_R_CARBOXYCYCLOHEXADIENYL-DEHYDRATASE-RXN_p
   Leave_CPD-659 + Leave_PROTON → Leave_CARBON-DIOXIDE + Leave_PHE + Leave_WATER  (compartment p)
   Genes: Leave_GN7V-58461 or Leave_GN7V-49901 or Leave_GN7V-55378 or Leave_GN7V-54728 or Leave_GN7V-52589 or Leave_GN7V-55523 or Leave_GN7V-55750 or Leave_GN7V-60648 or Leave_GN7V-65444 or Leave_GN7V-43360 or Leave_GN7V-45036

105. Leave_R_DAHPSYN-RXN_p
   Leave_ERYTHROSE-4P + Leave_PHOSPHO-ENOL-PYRUVATE + Leave_WATER → Leave_3-DEOXY-D-ARABINO-HEPTULOSONATE-7-P + Leave_Pi  (compartment p)
   Genes: Leave_GN7V-41038 or Leave_GN7V-48419 or Leave_GN7V-60346 or Leave_GN7V-63304

106. Leave_R_3-DEHYDROQUINATE-SYNTHASE-RXN_p
   Leave_3-DEOXY-D-ARABINO-HEPTULOSONATE-7-P → Leave_DEHYDROQUINATE + Leave_Pi  (compartment p)
   Genes: Leave_GN7V-40488 or Leave_GN7V-40498

107. Leave_R_3-DEHYDROQUINATE-DEHYDRATASE-RXN_p
   Leave_DEHYDROQUINATE → Leave_3-DEHYDRO-SHIKIMATE + Leave_WATER  (compartment p)
   Genes: Leave_GN7V-52609 or Leave_GN7V-58930 or Leave_GN7V-59393 or Leave_GN7V-63374 or Leave_GN7V-64219

108. Leave_R_SHIKIMATE-5-DEHYDROGENASE-RXN_p
   Leave_3-DEHYDRO-SHIKIMATE + Leave_NADPH + Leave_PROTON → Leave_NADP + Leave_SHIKIMATE  (compartment p)
   Genes: Leave_GN7V-58930 or Leave_GN7V-59393 or Leave_GN7V-52609 or Leave_GN7V-63374 or Leave_GN7V-64219

109. Leave_R_MALIC-NADP-RXN_p
   Leave_MAL + Leave_NADP → Leave_CARBON-DIOXIDE + Leave_NADPH + Leave_PYRUVATE  (compartment p)
   Genes: Leave_GN7V-66052 or Leave_GN7V-42245 or Leave_GN7V-44256 or Leave_GN7V-51054 or Leave_GN7V-52713 or Leave_GN7V-53121 or Leave_GN7V-54579 or Leave_GN7V-54855 or Leave_GN7V-56733 or Leave_GN7V-57208 or Leave_GN7V-57420 or Leave_GN7V-58296 or Leave_GN7V-62030 or Leave_GN7V-63610

110. Leave_R_DXPREDISOM-RXN_p
   Leave_DEOXYXYLULOSE-5P + Leave_NADPH + Leave_PROTON → Leave_2-C-METHYL-D-ERYTHRITOL-4-PHOSPHATE + Leave_NADP  (compartment p)
   Genes: Leave_GN7V-44070 or Leave_GN7V-52983 or Leave_GN7V-42877 or Leave_GN7V-56658 or Leave_GN7V-62735

111. Leave_R_RXN-5682_p
   Leave_CPD-659 + Leave_NADP → Leave_CARBON-DIOXIDE + Leave_NADPH + Leave_TYR  (compartment p)
   Genes: Leave_GN7V-41946 or Leave_GN7V-42156 or Leave_GN7V-45388 or Leave_GN7V-45390 or Leave_GN7V-46738 or Leave_GN7V-54515 or Leave_GN7V-55832 or Leave_GN7V-56715

112. Leave_R_GLUTATHIONE-REDUCT-NADPH-RXN_p
   Leave_NADPH + Leave_OXIDIZED-GLUTATHIONE + Leave_PROTON → 2 Leave_GLUTATHIONE + Leave_NADP  (compartment p)
   Genes: Leave_GN7V-65802 or Leave_GN7V-67290 or Leave_GN7V-43768 or Leave_GN7V-49552 or Leave_GN7V-51135 or Leave_GN7V-58185 or Leave_GN7V-60196

113. Leave_R_1.8.4.9-RXN_p
   Leave_APS + 2 Leave_GLUTATHIONE → Leave_AMP + Leave_OXIDIZED-GLUTATHIONE + 2 Leave_PROTON + Leave_SO3  (compartment p)

114. Leave_R_DIAMINOPIMDECARB-RXN_p
   Leave_MESO-DIAMINOPIMELATE + Leave_PROTON → Leave_CARBON-DIOXIDE + Leave_LYS  (compartment p)
   Genes: Leave_GN7V-48527 or Leave_GN7V-49007 or Leave_GN7V-52951 or Leave_GN7V-58859

115. Leave_R_GAPOXNPHOSPHN-RXN_p
   Leave_GAP + Leave_NAD + Leave_Pi ⇌ Leave_DPG + Leave_NADH + Leave_PROTON  (compartment p)
   Genes: Leave_GN7V-46171 or Leave_GN7V-44444 or Leave_GN7V-54075 or Leave_GN7V-57445 or Leave_GN7V-53553 or Leave_GN7V-66521 or Leave_GN7V-45370 or Leave_GN7V-47655 or Leave_GN7V-49632 or Leave_GN7V-51082 or Leave_GN7V-51273 or Leave_GN7V-56340 or Leave_GN7V-58526 or Leave_GN7V-58711 or Leave_GN7V-59014 or Leave_GN7V-60975

116. Leave_R_ISPH2-RXN-NAD_p
   Leave_HYDROXY-METHYL-BUTENYL-DIP + Leave_NADH + Leave_PROTON → Leave_DELTA3-ISOPENTENYL-PP + Leave_NAD + Leave_WATER  (compartment p)
   Genes: Leave_GN7V-51486 or Leave_GN7V-58447

117. Leave_R_FPPSYN-RXN_p
   Leave_DELTA3-ISOPENTENYL-PP + Leave_GERANYL-PP → Leave_FARNESYL-PP + Leave_PPI  (compartment p)
   Genes: Leave_GN7V-42704 or Leave_GN7V-50648 or Leave_GN7V-56020 or Leave_GN7V-60540 or Leave_GN7V-60750

118. Leave_R_OROPRIBTRANS-RXN_p
   Leave_OROTIDINE-5-PHOSPHATE + Leave_PPI ⇌ Leave_OROTATE + Leave_PRPP  (compartment p)
   Genes: Leave_GN7V-65730 or Leave_GN7V-47880 or Leave_GN7V-50831 or Leave_GN7V-51377 or Leave_GN7V-57705 or Leave_GN7V-59686

119. Leave_R_PRPPAMIDOTRANS-RXN_p
   Leave_5-P-BETA-D-RIBOSYL-AMINE + Leave_GLT + Leave_PPI ⇌ Leave_GLN + Leave_PRPP + Leave_WATER  (compartment p)
   Genes: Leave_GN7V-43293 or Leave_GN7V-44216 or Leave_GN7V-44908 or Leave_GN7V-46779 or Leave_GN7V-62280

120. Leave_R_GLUTAMATE-SYNTHASE-FERREDOXIN-RXN_p
   Leave_2-KETOGLUTARATE + Leave_GLN + 2 Leave_PROTON + 2 Leave_Reduced-ferredoxins → 2 Leave_GLT + 2 Leave_Oxidized-ferredoxins  (compartment p)
   Genes: Leave_GN7V-61857 or Leave_GN7V-43205

121. Leave_R_GLUTAMATE-N-ACETYLTRANSFERASE-RXN_p
   Leave_GLT + Leave_N-ALPHA-ACETYLORNITHINE → Leave_ACETYL-GLU + Leave_L-ORNITHINE  (compartment p)
   Genes: Leave_GN7V-61709 or Leave_GN7V-55969 or Leave_GN7V-66797

122. Leave_R_ACETYLGLUTKIN-RXN_p
   Leave_ACETYL-GLU + Leave_ATP → Leave_ADP + Leave_N-ACETYL-GLUTAMYL-P  (compartment p)
   Genes: Leave_GN7V-44718 or Leave_GN7V-50905

123. Leave_R_N-ACETYLGLUTPREDUCT-RXN_p
   Leave_N-ACETYL-GLUTAMYL-P + Leave_NADPH + Leave_PROTON → Leave_CPD-469 + Leave_NADP + Leave_Pi  (compartment p)
   Genes: Leave_GN7V-64592 or Leave_GN7V-65611 or Leave_GN7V-51427 or Leave_GN7V-51493

124. Leave_R_GLUTCYSLIG-RXN_p
   Leave_ATP + Leave_CYS + Leave_GLT → Leave_ADP + Leave_L-GAMMA-GLUTAMYLCYSTEINE + Leave_PROTON + Leave_Pi  (compartment p)
   Genes: Leave_GN7V-42793 or Leave_GN7V-51445 or Leave_GN7V-54360 or Leave_GN7V-59722

125. Leave_R_GLUC1PADENYLTRANS-RXN_p
   Leave_ATP + Leave_GLC-1-P + Leave_PROTON → Leave_ADP-D-GLUCOSE + Leave_PPI  (compartment p)
   Genes: Leave_GN7V-65305 or Leave_GN7V-40667 or Leave_GN7V-44434 or Leave_GN7V-45833 or Leave_GN7V-46785 or Leave_GN7V-48401 or Leave_GN7V-49825 or Leave_GN7V-51522 or Leave_GN7V-53013 or Leave_GN7V-55310 or Leave_GN7V-57438 or Leave_GN7V-60045 or Leave_GN7V-60668 or Leave_GN7V-61327 or Leave_GN7V-63145

126. Leave_R_GLYCOGENSYN-RXN_p
   Leave_ADP-D-GLUCOSE → Leave_ADP + Leave_PROTON + Leave_STARCH  (compartment p)
   Genes: Leave_GN7V-66697 or Leave_GN7V-66740 or Leave_GN7V-41174 or Leave_GN7V-45067 or Leave_GN7V-46897 or Leave_GN7V-47214 or Leave_GN7V-50316 or Leave_GN7V-50317 or Leave_GN7V-53559 or Leave_GN7V-54013 or Leave_GN7V-54320 or Leave_GN7V-57498 or Leave_GN7V-59455 or Leave_GN7V-60828 or Leave_GN7V-64114

127. Leave_R_GLYOXYLATE-REDUCTASE-NADP+-RXN_p
   Leave_GLYOX + Leave_NADPH + Leave_PROTON → Leave_GLYCOLLATE + Leave_NADP  (compartment p)
   Genes: Leave_GN7V-64068 or Leave_GN7V-56462 or Leave_GN7V-64381 or Leave_GN7V-60593 or Leave_GN7V-42099 or Leave_GN7V-41339 or Leave_GN7V-60785 or Leave_GN7V-45870

128. Leave_R_HOMOSERDEHYDROG-RXN-(NADP)_p
   Leave_L-ASPARTATE-SEMIALDEHYDE + Leave_NADPH + Leave_PROTON → Leave_HOMO-SER + Leave_NADP  (compartment p)
   Genes: Leave_GN7V-44119 or Leave_GN7V-48979 or Leave_GN7V-44712 or Leave_GN7V-49052 or Leave_GN7V-64126

129. Leave_R_HOMOSERKIN-RXN_p
   Leave_ATP + Leave_HOMO-SER → Leave_ADP + Leave_O-PHOSPHO-L-HOMOSERINE + Leave_PROTON  (compartment p)
   Genes: Leave_GN7V-66533 or Leave_GN7V-62296

130. Leave_R_CYSPH-RXN_p
   Leave_CYS + Leave_O-PHOSPHO-L-HOMOSERINE → Leave_L-CYSTATHIONINE + Leave_Pi  (compartment p)
   Genes: Leave_GN7V-45768 or Leave_GN7V-53853 or Leave_GN7V-61827

131. Leave_R_THRESYN-RXN_p
   Leave_O-PHOSPHO-L-HOMOSERINE + Leave_WATER → Leave_Pi + Leave_THR  (compartment p)
   Genes: Leave_GN7V-43320 or Leave_GN7V-56345 or Leave_GN7V-61626

132. Leave_R_THREDEHYD-RXN_p
   Leave_THR → Leave_2-OXOBUTANOATE + Leave_AMMONIUM  (compartment p)
   Genes: Leave_GN7V-48749 or Leave_GN7V-54243

133. Leave_R_IGPSYN-RXN_p
   Leave_CARBOXYPHENYLAMINO-DEOXYRIBULOSE-P + Leave_PROTON → Leave_CARBON-DIOXIDE + Leave_INDOLE-3-GLYCEROL-P + Leave_WATER  (compartment p)
   Genes: Leave_GN7V-47453 or Leave_GN7V-63150

134. Leave_R_RXN0-2381_p
   Leave_INDOLE-3-GLYCEROL-P → Leave_GAP + Leave_INDOLE  (compartment p)
   Genes: Leave_GN7V-56753 or Leave_GN7V-56577 or Leave_GN7V-63395 or Leave_GN7V-49636 or Leave_GN7V-59000 or Leave_GN7V-50066 or Leave_GN7V-43081 or Leave_GN7V-53307

135. Leave_R_TRIOSEPISOMERIZATION-RXN_p
   Leave_GAP ⇌ Leave_DIHYDROXY-ACETONE-PHOSPHATE  (compartment p)
   Genes: Leave_GN7V-41195 or Leave_GN7V-43566 or Leave_GN7V-43698 or Leave_GN7V-44268 or Leave_GN7V-44948 or Leave_GN7V-49009

136. Leave_R_RXN0-2382_p
   Leave_INDOLE + Leave_SER → Leave_TRP + Leave_WATER  (compartment p)
   Genes: Leave_GN7V-56753 or Leave_GN7V-56577 or Leave_GN7V-63395 or Leave_GN7V-49636 or Leave_GN7V-59000 or Leave_GN7V-53307 or Leave_GN7V-43081 or Leave_GN7V-50066

137. Leave_R_F16BDEPHOS-RXN_p
   Leave_FRUCTOSE-16-DIPHOSPHATE + Leave_WATER → Leave_FRUCTOSE-6P + Leave_Pi  (compartment p)
   Genes: Leave_GN7V-43841 or Leave_GN7V-49780 or Leave_GN7V-49814 or Leave_GN7V-52888 or Leave_GN7V-54730 or Leave_GN7V-62771 or Leave_GN7V-62893 or Leave_GN7V-63361 or Leave_GN7V-63932

138. Leave_R_GPH-RXN_p
   Leave_CPD-67 + Leave_WATER → Leave_GLYCOLLATE + Leave_Pi  (compartment p)
   Genes: Leave_GN7V-45010 or Leave_GN7V-49911 or Leave_GN7V-56969 or Leave_GN7V-61787